Cardiolipin Biosynthesis CL(16:1(9Z)/16:1(11Z)/18:0/22:1(11Z)) (SMP0011962, PW012820)

Organism: Saccharomyces cerevisiae
Category: Metabolite Pathway / Metabolic

Description:
The biosynthesis of cardiolipin (CL) begins in the endoplasmic reticulum. Glycerone phosphate interacts with an NADPH resulting in the release of NADP and glycerol 3-phosphate. Glycerol 3-phosphate reacts with glycerol-3-phosphate O-acyltransferase resulting in the release of 1-acyl-sn-glycerol 3-phosphate (lysophosphatidic acid or LysoPA). The resulting compound reacts with an acyl-CoA via lysophosphatidate acyltransferase, resulting in the release of a phosphatidic acid (PA or 1,2-diacyl-sn-glycerol 3-phosphate). Phosphatidic acid is transported to the mitochondrial outer membrane. Once in, it gets transported into the mitochondrial inner membrane. The phosphatidic acid reacts with cytidine triphosphate through a phosphatidate cytidyltransferase resulting in the release of a CDP-diacylglycerol (CDP-DG). The resulting compound reacts with a glycerol 3-phosphate through a CDP-diacylglycerol-glycerol-3-phosphate 3-phosphatidyltransferase resulting in the release of cytidine monophosphate and phosphatidylglycerophosphate (PGP). PGP reacts with phosphatidylglycerophosphatase GEP4 resulting in the release of phosphatidylglycerol (PG). PG reacts with a CDP-DG through a cardiolipin synthase resulting in the release of CL and cytidine monophosphate. Cardiolipin remodelling begins with the removal of an acyl chain to form 1-monolysocardiolipin (1-MLCL) via the lipase Cld1p. This is followed by the enzyme Taz1p transferring an acyl chain from a phospholipid (e.g. phosphatidylcholine) to reform cardiolipin.

Reactions and transport:
1. Hydrogen Ion + Glycerone phosphate + NADPH => NADP + Glycerol 3-phosphate
2. (2E)-Hexadecenoyl-CoA + Glycerol 3-phosphate => Coenzyme A + 1-palmitoylglycerol 3-phosphate; enzyme: Glycerol-3-phosphate O-acyltransferase (GPT2, SCT1)
3. Palmityl-CoA + 1-palmitoylglycerol 3-phosphate => Coenzyme A + PA(16:1(9Z)/16:1(11Z)); enzyme: oleoyl-CoA: lysophosphatidate acyltransferase (LOA1, ALE1, TGL4, SLC1, TGL5)
4. Transport: PA(16:1(9Z)/16:1(11Z)) [Endoplasmic Reticulum] => PA(16:1(9Z)/16:1(11Z)) [Mitochondrial Outer Membrane]; transporter: ERMES COMPLEX (MMM1, MDM12, MDM10, MDM34)
5. Transport: PA(16:1(9Z)/16:1(11Z)) [Mitochondrial Outer Membrane] => PA(16:1(9Z)/16:1(11Z)) [Inner Membrane]; transporter: Ups1/Mdm35p heterodimer (UPS1, MDM35)
6. Cytidine triphosphate + Hydrogen Ion + PA(16:1(9Z)/16:1(11Z)) => CDP-DG(16:1(9Z)/16:1(11Z)) + Pyrophosphate; enzyme: Phosphatidate cytidylyltransferase (CDS1, TAM41); EC 2.7.7.41
7. CDP-DG(16:1(9Z)/16:1(11Z)) + Glycerol 3-phosphate => Cytidine monophosphate + Hydrogen Ion + PGP(16:1(9Z)/16:1(11Z)); enzyme: CDP-diacylglycerol--glycerol-3-phosphate 3-phosphatidyltransferase (PGS1); EC 2.7.8.5
8. Water + PGP(16:1(9Z)/16:1(11Z)) => Phosphate + PG(16:1(9Z)/16:1(11Z)); enzyme: Phosphatidylglycerophosphatase GEP4, mitochondrial (GEP4); EC 3.1.3.27
9. PG(16:1(9Z)/16:1(11Z)) + CDP-DG(16:0/16:0) => Cytidine monophosphate + Hydrogen Ion + CL(16:1(9Z)/16:1(11Z)/18:0/22:1(11Z)); enzyme: Cardiolipin synthase (CMP-forming) (CRD1); EC 2.7.8.41
10. CL(16:1(9Z)/16:1(11Z)/18:0/22:1(11Z)) => CL(16:1(9Z)/16:1(11Z)/18:0/22:1(11Z)) (the change is not specified)
11. CL(16:1(9Z)/16:1(11Z)/18:0/22:1(11Z)) => 1-MLCL(0:0/16:0/16:0/16:0); enzyme: lipase Cldp1 (CENPK1137D_3078)
12. 1-MLCL(0:0/16:0/16:0/16:0) => 2-MLCL(16:0/16:0/16:0/0:0)
13. 2-MLCL(16:0/16:0/16:0/0:0) => 2-MLCL(16:0/16:0/16:0/0:0) (the change is not specified)
14. 2-MLCL(16:0/16:0/16:0/0:0) => CL(16:1(9Z)/16:1(11Z)/18:0/22:1(11Z)); enzyme: transacylase Taz1p (CENPK1137D_1833)

Proteins:
Glycerol-3-phosphate O-acyltransferase 2 (GPT2, P36148); Glycerol-3-phosphate O-acyltransferase 1 (SCT1, P32784); acyl-CoA:lyso-phospholipid acyltransferase (ALE1, Q08548); Probable 1-acyl-sn-glycerol-3-phosphate acyltransferase (SLC1, P33333); Lipase 4 (TGL4, P36165); Lysophosphatidic acid:oleoyl-CoA acyltransferase 1 (LOA1, Q06508); Lipase 5 (TGL5, Q12043); CDP-diacylglycerol--glycerol-3-phosphate 3-phosphatidyltransferase (PGS1, P25578); Phosphatidate cytidylyltransferase, mitochondrial (TAM41, P53230); Phosphatidylglycerophosphatase GEP4, mitochondrial (GEP4, P38812); Protein UPS1, mitochondrial (UPS1, Q05776); Mitochondrial distribution and morphology protein 34 (MDM34, P53083); Phosphatidate cytidylyltransferase (CDS1, P38221); Mitochondrial distribution and morphology protein 35 (MDM35, O60200); Maintenance of mitochondrial morphology protein 1 (MMM1, P41800); Mitochondrial distribution and morphology protein 10 (MDM10, P18409); Mitochondrial distribution and morphology protein 12 (MDM12, Q92328); Cardiolipin synthase (CMP-forming) (CRD1, Q07560); lipase Cldp1 (CENPK1137D_3078, N1P9W4); transacylase Taz1p (CENPK1137D_1833, N1NWI7)

Metabolites:
(2E)-Hexadecenoyl-CoA; 1-MLCL(0:0/16:0/16:0/16:0); 1-palmitoylglycerol 3-phosphate; 2-MLCL(16:0/16:0/16:0/0:0); CDP-DG(16:0/16:0); CDP-DG(16:1(9Z)/16:1(11Z)); CL(16:1(9Z)/16:1(11Z)/18:0/22:1(11Z)); Coenzyme A; Cytidine monophosphate; Cytidine triphosphate; Glycerol 3-phosphate; Glycerone phosphate; Hydrogen Ion; NADP; NADPH; PA(16:1(9Z)/16:1(11Z)); PG(16:1(9Z)/16:1(11Z)); PGP(16:1(9Z)/16:1(11Z)); Palmityl-CoA; Phosphate; Pyrophosphate; Water

References:
PMID 24184646, PMID 8196651, PMID 7961476, PMID 15210723, PMID 7476212, PMID 8789261, PMID 9169874, PMID 11544256, PMID 8196765, PMID 24374639, PMID 7608137, PMID 1332308, PMID 8972579